EMBL GEMs Bacteroides vulgatus ATCC 8482: Transport, Outer Membrane Porin
Organism: Bacteroides vulgatus ATCC 8482
67 reactions and 3 genes.
The model file names no subsystems; reactions are grouped by the subsystem or pathway that their identifiers have in BiGG, VMH, KEGG or MetaCyc, so a group may be only a fragment of its pathway.

1. 23cAMP transport via diffusion (extracellular to periplasm)
   2',3'-Cyclic AMP [extracellular space] <=> 2',3'-Cyclic AMP [periplasm]

2. 23cCMP transport via diffusion (extracellular to periplasm)
   2',3'-Cyclic CMP [extracellular space] <=> 2',3'-Cyclic CMP [periplasm]

3. 23cGMP transport via diffusion (extracellular to periplasm)
   2',3'-Cyclic GMP [extracellular space] <=> 2',3'-Cyclic GMP [periplasm]

4. 23cUMP transport via diffusion (extracellular to periplasm)
   2',3'-Cyclic UMP [extracellular space] <=> 2',3'-Cyclic UMP [periplasm]

5. 3-hydroxypropionate transport via diffusion (extracellular to periplasm)
   3-Hydroxypropanoate [extracellular space] <=> 3-Hydroxypropanoate [periplasm]

6. Acetate transport via diffusion (extracellular to periplasm)
   Acetate [extracellular space] <=> Acetate [periplasm]
   Genes: BVU_RS11015 or BVU_RS16805

7. Adenine transport via diffusion (extracellular to periplasm)
   Adenine [extracellular space] <=> Adenine [periplasm]

8. D-alanyl-D-alanine (DalaDala) transport via diffusion (extracellular to periplasm)
   D-Alanyl-D-alanine [extracellular space] <=> D-Alanyl-D-alanine [periplasm]

9. L-arginine transport via diffusion (extracellular to periplasm)
   L-Arginine [extracellular space] <=> L-Arginine [periplasm]

10. L-asparagine transport via diffusion (extracellular to periplasm)
   L-Asparagine [extracellular space] <=> L-Asparagine [periplasm]

11. Arsenite transport via diffusion (extracellular to periplasm)
   Arsenite [extracellular space] <=> Arsenite [periplasm]

12. Butyrate transport via diffusion (extracellular to periplasm)
   Butyrate (n-C4:0) [extracellular space] <=> Butyrate (n-C4:0) [periplasm]
   Genes: BVU_RS11015 or BVU_RS16805

13. Calcium (Ca+2) transport via diffusion (extracellular to periplasm), EC 3.6.3.8
   Calcium [extracellular space] <=> Calcium [periplasm]
   Genes: BVU_RS11015 or BVU_RS16805

14. Cadmium (Cd+2) transport via diffusion (extracellular to periplasm)
   Cadmium [extracellular space] <=> Cadmium [periplasm]
   Genes: BVU_RS11015 or BVU_RS16805

15. Chloride (Cl-1) transport via diffusion (extracellular to periplasm)
   Chloride [extracellular space] <=> Chloride [periplasm]
   Genes: BVU_RS11015 or BVU_RS16805

16. CO2 transport via diffusion (extracellular to periplasm)
   CO2 [extracellular space] <=> CO2 [periplasm]
   Genes: BVU_RS11015 or BVU_RS16805

17. Copper (Cu+2) transport via diffusion (extracellular to periplasm)
   Cu2+ [extracellular space] <=> Cu2+ [periplasm]
   Genes: BVU_RS11015 or BVU_RS16805

18. L-cysteine transport via diffusion (extracellular to periplasm)
   L-Cysteine [extracellular space] <=> L-Cysteine [periplasm]

19. D-arabinose transport via diffusion (extracellular to periplasm)
   D Arabinose [extracellular space] <=> D Arabinose [periplasm]
   Genes: BVU_RS00535

20. Decanoate transport via diffusion (extracellular to periplasm)
   Decanoate (n-C10:0) [extracellular space] <=> Decanoate (n-C10:0) [periplasm]

21. Deoxyguanosine transport via diffusion (extracellular to periplasm)
   Deoxyguanosine [extracellular space] <=> Deoxyguanosine [periplasm]

22. Deoxyinosine transport via diffusion (extracellular to periplasm)
   Deoxyinosine [extracellular space] <=> Deoxyinosine [periplasm]

23. Ethanol transport via diffusion (extracellular to periplasm)
   Ethanol [extracellular space] <=> Ethanol [periplasm]
   Genes: BVU_RS11015 or BVU_RS16805

24. Iron (II) transport via diffusion (extracellular to periplasm)
   Fe2+ [extracellular space] <=> Fe2+ [periplasm]
   Genes: BVU_RS11015 or BVU_RS16805

25. Iron (III) transport via diffusion (extracellular to periplasm)
   Fe3+ [extracellular space] <=> Fe3+ [periplasm]
   Genes: BVU_RS11015 or BVU_RS16805

26. Formate transport via diffusion (extracellular to periplasm)
   Formate [extracellular space] <=> Formate [periplasm]
   Genes: BVU_RS11015 or BVU_RS16805

27. L-fucose transport via diffusion (extracellular to periplasm)
   L-Fucose [extracellular space] <=> L-Fucose [periplasm]

28. Fumarate transport via diffusion (extracellular to periplasm)
   Fumarate [extracellular space] <=> Fumarate [periplasm]

29. Glycero-3-phosphoethanolamine transport via diffusion (extracellular to periplasm)
   Sn-Glycero-3-phosphoethanolamine [extracellular space] <=> Sn-Glycero-3-phosphoethanolamine [periplasm]

30. Beta D-galactose transport via diffusion (extracellular to periplasm)
   Beta D-Galactose [extracellular space] <=> Beta D-Galactose [periplasm]

31. D-galactose transport via diffusion (extracellular to periplasm)
   D-Galactose [extracellular space] <=> D-Galactose [periplasm]

32. D-galacturonate transport via diffusion (extracellular to periplasm)
   D-Galacturonate [extracellular space] <=> D-Galacturonate [periplasm]
   Genes: BVU_RS11015 or BVU_RS16805

33. Glucose transport via diffusion (extracellular to periplasm)
   D-Glucose [extracellular space] <=> D-Glucose [periplasm]

34. D-glucuronat transport via diffusion (extracellular to periplasm)
   D-Glucuronate [extracellular space] <=> D-Glucuronate [periplasm]
   Genes: BVU_RS11015 or BVU_RS16805

35. L-glutamine transport via diffusion (extracellular to periplasm)
   L-Glutamine [extracellular space] <=> L-Glutamine [periplasm]

36. Glycerol transport via diffusion (extracellular to periplasm)
   Glycerol [extracellular space] <=> Glycerol [periplasm]
   Genes: BVU_RS11015 or BVU_RS16805

37. H2O transport via diffusion (extracellular to periplasm)
   H2O [extracellular space] <=> H2O [periplasm]
   Genes: BVU_RS11015 or BVU_RS16805 (can also be spontaneous)

38. Hydrogen transport via diffusion (extracellular to periplasm)
   H2 [extracellular space] <=> H2 [periplasm]
   Genes: BVU_RS11015 or BVU_RS16805

39. Proton transport via diffusion (extracellular to periplasm)
   H+ [extracellular space] <=> H+ [periplasm]
   Genes: BVU_RS11015 or BVU_RS16805

40. Indole transport via diffusion (extracellular to periplasm)
   Indole [extracellular space] <=> Indole [periplasm]

41. Inositol transport via diffusion (extracellular to periplasm)
   Myo-Inositol [extracellular space] <=> Myo-Inositol [periplasm]

42. Potassium transport via diffusion (extracellular to periplasm)
   Potassium [extracellular space] <=> Potassium [periplasm]
   Genes: BVU_RS11015 or BVU_RS16805

43. L-alanyl-L-glutamate transport via diffusion (extracellular to periplasm)
   L-alanine-L-glutamate [extracellular space] <=> L-alanine-L-glutamate [periplasm]

44. L-leucine transport via diffusion (extracellular to periplasm)
   L-Leucine [extracellular space] <=> L-Leucine [periplasm]
   Genes: BVU_RS11015 or BVU_RS16805

45. L-Lyxose transport via diffusion (extracellular to periplasm)
   L-Lyxose [extracellular space] <=> L-Lyxose [periplasm]

46. Malate transport via diffusion (extracellular to periplasm)
   L-Malate [extracellular space] <=> L-Malate [periplasm]

47. Methanol transport via diffusion (extracellular to periplasm)
   Methanol [extracellular space] <=> Methanol [periplasm]
   Genes: BVU_RS11015 or BVU_RS16805

48. Magnesium (Mg+2) transport via diffusion (extracellular to periplasm)
   Magnesium [extracellular space] <=> Magnesium [periplasm]
   Genes: BVU_RS11015 or BVU_RS16805

49. Nitrious oxide transport via diffusion (extracellular to periplasm)
   Nitrous oxide [extracellular space] <=> Nitrous oxide [periplasm]

50. Sodium transport via diffusion (extracellular to periplasm)
   Sodium [extracellular space] <=> Sodium [periplasm]
   Genes: BVU_RS11015 or BVU_RS16805

51. Ammonia transport via diffusion (extracellular to periplasm)
   Ammonium [extracellular space] <=> Ammonium [periplasm]
   Genes: BVU_RS11015 or BVU_RS16805 (can also be spontaneous)

52. Nickel transport via diffusion (extracellular to periplasm)
   Nickel [extracellular space] <=> Nickel [periplasm]
   Genes: BVU_RS11015 or BVU_RS16805

53. Nitrite transport via diffusion (extracellular to periplasm)
   Nitrite [extracellular space] <=> Nitrite [periplasm]
   Genes: BVU_RS11015 or BVU_RS16805

54. Nitrate transport via diffusion (extracellular to periplasm)
   Nitrate [extracellular space] <=> Nitrate [periplasm]
   Genes: BVU_RS11015 or BVU_RS16805

55. Octanoate transport via diffusion (extracellular to periplasm)
   Octanoate (n-C8:0) [extracellular space] <=> Octanoate (n-C8:0) [periplasm]

56. Phosphate transport via diffusion (extracellular to periplasm)
   Phosphate [extracellular space] <=> Phosphate [periplasm]
   Genes: BVU_RS11015 or BVU_RS16805

57. Propionate transport via diffusion
   Propionate (n-C3:0) [extracellular space] <=> Propionate (n-C3:0) [periplasm]
   Genes: BVU_RS11015 or BVU_RS16805

58. L-Prolinylglycine transport via diffusion (extracellular to periplasm)
   L-Prolinylglycine [extracellular space] <=> L-Prolinylglycine [periplasm]

59. Pyruvate transport via diffusion (extracellular to periplasm)
   Pyruvate [extracellular space] <=> Pyruvate [periplasm]
   Genes: BVU_RS11015 or BVU_RS16805

60. Ribose transport via diffusion (extracellular to periplasm)
   D-Ribose [extracellular space] <=> D-Ribose [periplasm]

61. Sulfate transport via diffusion (extracellular to periplasm)
   Sulfate [extracellular space] <=> Sulfate [periplasm]
   Genes: BVU_RS11015 or BVU_RS16805

62. D-tartrate transport via diffusion (extracellular to periplasm)
   D-tartrate [extracellular space] <=> D-tartrate [periplasm]

63. Thymidine transport via diffusion (extracellular to periplasm)
   Thymidine [extracellular space] <=> Thymidine [periplasm]

64. L-valine transport via diffusion (extracellular to periplasm)
   L-Valine [extracellular space] <=> L-Valine [periplasm]
   Genes: BVU_RS11015 or BVU_RS16805

65. Xanthine transport via diffusion (extracellular to periplasm)
   Xanthine [extracellular space] <=> Xanthine [periplasm]

66. D-xylose transport via diffusion (extracellular to periplasm)
   D-Xylose [extracellular space] <=> D-Xylose [periplasm]

67. Zinc (Zn+2) transport via diffusion (extracellular to periplasm)
   Zinc [extracellular space] <=> Zinc [periplasm]
   Genes: BVU_RS11015 or BVU_RS16805